BiGGr 562_15111: Cell Envelope Biosynthesis
Organism: Escherichia coli (genome 562.15111)
54 reactions and 40 genes.
The model file names no subsystems; reactions are grouped by the subsystem or pathway that their identifiers have in BiGG, VMH, KEGG or MetaCyc, so a group may be only a fragment of its pathway.

- alpha-D-glucosamine 1-phosphate(1-) ⇌ alpha-D-glucosamine 6-phosphate(1-) in the cytosol. phosphoglucosamine mutase (EC 5.4.2.10), encoded by MPCEIHND_01195.
- D-glutamate(1-) ⇌ L-glutamate(1-) in the cytosol. glutamate racemase (EC 5.1.1.3), encoded by MPCEIHND_01985.
- acetyl-CoA(4-) + alpha-D-glucosamine 1-phosphate(1-) → N-acetyl-alpha-D-glucosamine 1-phosphate(2-) + coenzyme A(4-) + hydron in the cytosol. glucosamine-1-phosphate N-acetyltransferase (EC 2.3.1.157, 2.3.1.4), encoded by MPCEIHND_01750.
- N-acetyl-alpha-D-glucosamine 1-phosphate(2-) + hydron + UTP(4-) → diphosphate(3-) + UDP-N-acetyl-alpha-D-glucosamine(2-) in the cytosol. UDP-N-acetylglucosamine diphosphorylase (EC 2.7.7.23), encoded by MPCEIHND_01750.
- UDP-N-acetyl-alpha-D-glucosamine(2-) ⇌ UDP-N-acetyl-alpha-D-mannosamine(2-) in the cytosol. UDP-N-acetylglucosamine 2-epimerase (EC 5.1.3.14), encoded by MPCEIHND_01802.
- H2O + 2 NAD(1-) + UDP-N-acetyl-alpha-D-mannosamine(2-) → 3 hydron + 2 NADH(2-) + UDP-N-acetyl-alpha-D-mannosaminouronate(3-) in the cytosol. UDP-N-acetyl-D-mannosamine oxidoreductase (EC 1.1.1.336), encoded by MPCEIHND_01803.
- GDP-4-dehydro-6-deoxy-alpha-D-mannose(2-) + hydron + NADPH(4-) → GDP-beta-L-fucose(2-) + NADP(3-) in the cytosol. GDP-4-oxo-L-fucose reductase (EC 1.1.1.271), encoded by MPCEIHND_00057.
- dTTP(4-) + D-glucopyranose 1-phosphate(2-) + hydron → dTDP-alpha-D-glucose(2-) + diphosphate(3-) in the cytosol. glucose-1-phosphate thymidylyltransferase (EC 2.7.7.24), encoded by MPCEIHND_00044 or MPCEIHND_01805.
- dTDP-alpha-D-glucose(2-) → dTDP-4-dehydro-6-deoxy-alpha-D-glucose(2-) + H2O in the cytosol. dTDPglucose 4,6-dehydratase (EC 4.2.1.46), encoded by MPCEIHND_01804 or MPCEIHND_00046.
- dTDP-4-dehydro-6-deoxy-alpha-D-glucose(2-) → dTDP-4-dehydro-beta-L-rhamnose(2-) in the cytosol. dTDP-4-dehydrorhamnose 3,5-epimerase (EC 5.1.3.13), encoded by GAP.
- dTDP-4-dehydro-beta-L-rhamnose(2-) + hydron + NADPH(4-) → dTDP-6-deoxy-beta-L-mannose(2-) + NADP(3-) in the cytosol. dTDP-4-dehydrorhamnose reductase (EC 1.1.1.133), encoded by MPCEIHND_00045.
- hydron + NADPH(4-) + UDP-N-acetyl-3-O-(1-carboxylatovinyl)-alpha-D-glucosamine(3-) → NADP(3-) + UDP-N-acetyl-alpha-D-muramate(3-) in the cytosol. UDP-N-acetylenolpyruvoylglucosamine reductase (EC 1.3.1.98), encoded by MPCEIHND_01990.
- L-alanine + ATP(4-) + UDP-N-acetyl-alpha-D-muramate(3-) → ADP(3-) + hydron + phosphate + UDP-N-acetylmuramoyl-L-alaninate(3-) in the cytosol. UDP-N-acetylmuramoyl-L-alanine synthetase (EC 6.3.2.8), encoded by MPCEIHND_02480.
- 2 D-alanine + ATP(4-) ⇌ ADP(3-) + D-alanyl-D-alanine zwitterion + hydron + phosphate in the cytosol. D-alanine-D-alanine ligase (reversible) (EC 6.3.2.4), encoded by MPCEIHND_02742 or MPCEIHND_02481.
- D-alanyl-D-alanine zwitterion + ATP(4-) + UDP-N-acetyl-alpha-D-muramoyl-L-alanyl-D-gamma-glutamyl-meso-2,6-diaminoheptanedioate(4-) → ADP(3-) + hydron + phosphate + UDP-N-acetylmuramoyl-L-alanyl-gamma-D-glutamyl-meso-2,6-diaminopimeloyl-D-alanyl-D-alaninate(4-) in the cytosol. UDP-N-acetylmuramoyl-L-alanyl-D-glutamyl-meso-2,6-diaminopimeloyl-D-alanyl-D-alanine synthetase (EC 6.3.2.10), encoded by MPCEIHND_02475.
- D-glucopyranose 1-phosphate(2-) + hydron + UTP(4-) → diphosphate(3-) + UDP-alpha-D-glucose(2-) in the cytosol. UTP-glucose-1-phosphate uridylyltransferase (irreversible) (EC 2.7.7.64, 2.7.7.9), encoded by MPCEIHND_00047.
- H2O + 2 NAD(1-) + UDP-alpha-D-glucose(2-) → 3 hydron + 2 NADH(2-) + UDP-alpha-D-glucuronate(3-) in the cytosol. UDPglucose 6-dehydrogenase (EC 1.1.1.22), encoded by MPCEIHND_00036.
- GDP(3-) + hydron + alpha-D-mannose 1-phosphate(2-) → GDP-alpha-D-mannose(2-) + phosphate in the cytosol. mannose-1-phosphate guanylyltransferase (GDP) (EC 2.7.7.22), encoded by MPCEIHND_00054.
- GDP-alpha-D-mannose(2-) + H2O → GDP(3-) + hydron + D-mannopyranose in the cytosol. GDP-mannose mannosyl hydrolase, encoded by MPCEIHND_00056.
- GDP-alpha-D-mannose(2-) + H2O → guanosine 5'-monophosphate(2-) + 2 hydron + alpha-D-mannose 1-phosphate(2-) in the cytosol. GDP-mannose phyrophosphatase (EC 3.6.1.-, 3.6.1.21), encoded by MPCEIHND_00515.
- ditrans,polycis-undecaprenyl phosphate(2-) + UDP-alpha-D-glucose(2-) ⇌ alpha-D-glucosyl ditrans,polycis-undecaprenyl diphosphate(2-) + uridine 5'-monophosphate(2-) in the cytosol. undecaprenyl-phosphate glucose phosphotransferase, encoded by MPCEIHND_00052.
- ditrans,polycis-undecaprenyl phosphate(2-) + UDP-N-acetylmuramoyl-L-alanyl-gamma-D-glutamyl-meso-2,6-diaminopimeloyl-D-alanyl-D-alaninate(4-) → undecaprenyldiphospho-N-acetylmuramoyl-L-alanyl-D-gamma-glutamyl-meso-2,6-diaminopimeloyl-D-alanyl-D-alanine(4-) + uridine 5'-monophosphate(2-) in the cytosol. phospho-N-acetylmuramoyl-pentapeptide-transferase (meso-2,6-diaminopimelate) (EC 2.7.8.13), encoded by MPCEIHND_02476.
- UDP-N-acetyl-alpha-D-glucosamine(2-) + undecaprenyldiphospho-N-acetylmuramoyl-L-alanyl-D-gamma-glutamyl-meso-2,6-diaminopimeloyl-D-alanyl-D-alanine(4-) → hydron + undecaprenyldiphospho-N-acetyl-(N-acetylglucosaminyl)muramoyl-L-alanyl-D-gamma-glutamyl-meso-2,6-diaminopimeloyl-D-alanyl-D-alanine(4-) + UDP(3-) in the cytosol. UDP-N-acetylglucosamine-N-acetylmuramyl-(pentapeptide)pyrophosphoryl-undecaprenol N-acetylglucosamine transferase (EC 2.4.1.227), encoded by MPCEIHND_02479.
- ATP(4-) + D-glutamate(1-) + UDP-N-acetylmuramoyl-L-alaninate(3-) → ADP(3-) + hydron + phosphate + UDP-N-acetyl-alpha-D-muramoyl-L-alanyl-D-glutamate(4-) in the cytosol. UDP-N-acetylmuramoyl-L-alanyl-D-glutamate synthetase (EC 6.3.2.9), encoded by MPCEIHND_02477.
- meso-2,6-diaminopimelic acid dizwitterion + ATP(4-) + UDP-N-acetyl-alpha-D-muramoyl-L-alanyl-D-glutamate(4-) → ADP(3-) + hydron + phosphate + UDP-N-acetyl-alpha-D-muramoyl-L-alanyl-D-gamma-glutamyl-meso-2,6-diaminoheptanedioate(4-) in the cytosol. UDP-N-acetylmuramoyl-L-alanyl-D-glutamyl-meso-2,6-diaminopimelate synthetase (EC 6.3.2.13), encoded by MPCEIHND_02474.
- UDP-N-acetyl-alpha-D-mannosaminouronate(3-) + N-acetyl-alpha-D-glucosaminyl-1-diphospho-ditrans,polycis-undecaprenol(2-) → hydron + UDP(3-) + beta-D-ManNAcA-(1->4)-alpha-D-GlcNAc-1-diphospho-ditrans,polycis-undecaprenol(3-) in the cytosol. UDP-N-acetyl-D-mannosaminuronic acid transferase (EC 2.4.1.180), encoded by MPCEIHND_01811.
- UDP-N-acetyl-alpha-D-glucosamine(2-) + ditrans,polycis-undecaprenyl phosphate(2-) → uridine 5'-monophosphate(2-) + N-acetyl-alpha-D-glucosaminyl-1-diphospho-ditrans,polycis-undecaprenol(2-) in the cytosol. UDP-N-acetylglucosamine:undecaprenylphosphate N-acetylglucosamine -1-phosphate transferase, encoded by MPCEIHND_01800.
- ATP(4-) [cytosol] + coenzyme A(4-) [cytosol] + hydron [periplasm] + hexadecanoate [periplasm] → adenosine 5'-monophosphate(2-) [cytosol] + hydron [cytosol] + palmitoyl-CoA(4-) [cytosol] + diphosphate(3-) [cytosol]. fatty-acid-CoA ligase (hexadecanoate transport via vectoral Co-A coupling), encoded by MPCEIHND_04128 or MPCEIHND_04236.
- H2O + palmitoyl-CoA(4-) → coenzyme A(4-) + hydron + hexadecanoate in the cytosol. fatty-acid-CoA thioesterase (hexadecanoate) (EC 3.1.2.2, 3.1.2.22), encoded by MPCEIHND_02812.
- ATP(4-) [cytosol] + coenzyme A(4-) [cytosol] + hydron [periplasm] + octadecanoate [periplasm] → adenosine 5'-monophosphate(2-) [cytosol] + hydron [cytosol] + diphosphate(3-) [cytosol] + stearoyl-CoA(4-) [cytosol]. fatty-acid-CoA ligase (octadecanoate transport via vectoral Co-A coupling), encoded by MPCEIHND_04128 or MPCEIHND_04236.
- H2O + stearoyl-CoA(4-) → coenzyme A(4-) + hydron + octadecanoate in the cytosol. fatty-acid-CoA thioesterase (octadecanoate) (EC 3.1.2.2), encoded by MPCEIHND_02812.
- ATP(4-) [cytosol] + coenzyme A(4-) [cytosol] + hydron [periplasm] + octanoate [periplasm] → adenosine 5'-monophosphate(2-) [cytosol] + hydron [cytosol] + octanoyl-CoA(4-) [cytosol] + diphosphate(3-) [cytosol]. fatty-acid-CoA ligase (octanoate transport via vectoral Co-A coupling), encoded by MPCEIHND_04236 or MPCEIHND_04128.
- H2O + octanoyl-CoA(4-) → coenzyme A(4-) + hydron + octanoate in the cytosol. fatty-acid-CoA thioesterase (octanoate), encoded by MPCEIHND_02812.
- ATP(4-) [cytosol] + coenzyme A(4-) [cytosol] + hydron [periplasm] + hexanoate [periplasm] → adenosine 5'-monophosphate(2-) [cytosol] + hydron [cytosol] + hexanoyl-CoA(4-) [cytosol] + diphosphate(3-) [cytosol]. fatty-acid-CoA ligase (hexanoate transport via vectoral Co-A coupling), encoded by MPCEIHND_04236 or MPCEIHND_04128.
- H2O + hexanoyl-CoA(4-) → coenzyme A(4-) + hydron + hexanoate in the cytosol. fatty-acid-CoA thioesterase (hexanoate), encoded by MPCEIHND_02812.
- ATP(4-) [cytosol] + coenzyme A(4-) [cytosol] + decanoate [periplasm] + hydron [periplasm] → adenosine 5'-monophosphate(2-) [cytosol] + decanoyl-CoA(4-) [cytosol] + hydron [cytosol] + diphosphate(3-) [cytosol]. fatty-acid-CoA ligase (decanoate transport via vectoral Co-A coupling), encoded by MPCEIHND_04236 or MPCEIHND_04128.
- decanoyl-CoA(4-) + H2O → coenzyme A(4-) + decanoate + hydron in the cytosol. fatty-acid-CoA thioesterase (decanoate) (EC 3.1.2.2), encoded by MPCEIHND_02812.
- ATP(4-) [cytosol] + coenzyme A(4-) [cytosol] + dodecanoate [periplasm] + hydron [periplasm] → adenosine 5'-monophosphate(2-) [cytosol] + lauroyl-CoA(4-) [cytosol] + hydron [cytosol] + diphosphate(3-) [cytosol]. fatty-acid-CoA ligase (dodecanoate transport via vectoral Co-A coupling), encoded by MPCEIHND_04128 or MPCEIHND_04236.
- lauroyl-CoA(4-) + H2O → coenzyme A(4-) + dodecanoate + hydron in the cytosol. fatty-acid-CoA thioesterase (dodecanoate) (EC 3.1.2.2), encoded by MPCEIHND_02812.
- ATP(4-) [cytosol] + coenzyme A(4-) [cytosol] + hydron [periplasm] + tetradecanoate [periplasm] → adenosine 5'-monophosphate(2-) [cytosol] + hydron [cytosol] + diphosphate(3-) [cytosol] + myristoyl-CoA(4-) [cytosol]. fatty-acid-CoA ligase (tetradecanoate transport via vectoral Co-A coupling), encoded by MPCEIHND_04128 or MPCEIHND_04236.
- H2O + myristoyl-CoA(4-) → coenzyme A(4-) + hydron + tetradecanoate in the cytosol. fatty-acid-CoA thioesterase (tetradecanoate) (EC 3.1.2.2), encoded by MPCEIHND_02812.
- ATP(4-) [cytosol] + coenzyme A(4-) [cytosol] + hydron [periplasm] + oleate [periplasm] → adenosine 5'-monophosphate(2-) [cytosol] + hydron [cytosol] + oleoyl-CoA(4-) [cytosol] + diphosphate(3-) [cytosol]. fatty-acid-CoA ligase (octadecenoate transport via vectoral Co-A coupling), encoded by MPCEIHND_04236 or MPCEIHND_04128.
- H2O + oleoyl-CoA(4-) → coenzyme A(4-) + hydron + oleate in the cytosol. fatty-acid-CoA thioesterase (octadecenoate), encoded by MPCEIHND_02812.
- ATP(4-) [cytosol] + coenzyme A(4-) [cytosol] + hydron [periplasm] + myristoleate [periplasm] → adenosine 5'-monophosphate(2-) [cytosol] + hydron [cytosol] + diphosphate(3-) [cytosol] + (9Z)-myristoleoyl-CoA(4-) [cytosol]. fatty-acid-CoA ligase (tetradecenoate transport via vectoral Co-A coupling), encoded by MPCEIHND_04128 or MPCEIHND_04236.
- H2O + (9Z)-myristoleoyl-CoA(4-) → coenzyme A(4-) + hydron + myristoleate in the cytosol. fatty-acid-CoA thioesterase (tetradecenoate), encoded by MPCEIHND_02812.
- ATP(4-) [cytosol] + coenzyme A(4-) [cytosol] + hydron [periplasm] + palmitoleate [periplasm] → adenosine 5'-monophosphate(2-) [cytosol] + hydron [cytosol] + palmitoleoyl-CoA(4-) [cytosol] + diphosphate(3-) [cytosol]. fatty-acid-CoA ligase (hexadecenoate transport via vectoral Co-A coupling), encoded by MPCEIHND_04236 or MPCEIHND_04128.
- H2O + palmitoleoyl-CoA(4-) → coenzyme A(4-) + hydron + palmitoleate in the cytosol. fatty-acid-CoA thioesterase (hexadecenoate), encoded by MPCEIHND_02812.
- beta-D-fructofuranose 6-phosphate(2-) + L-glutamine → alpha-D-glucosamine 6-phosphate(1-) + L-glutamate(1-) in the cytosol. glutamine-fructose-6-phosphate transaminase (EC 2.6.1.16), encoded by MPCEIHND_01749.
- ethanolaminium(1+) → acetaldehyde + ammonium in the cytosol. Ethanolamine ammonia-lyase (EC 4.3.1.7), encoded by MPCEIHND_00498 and MPCEIHND_00497.
- H2O + 1D-myo-inositol 1-phosphate(2-) → myo-inositol + phosphate in the cytosol. myo-inositol 1-phosphatase (EC 3.1.3.25), encoded by MPCEIHND_00588.
- H2O + ditrans,polycis-undecaprenyl diphosphate(3-) → hydron + phosphate + ditrans,polycis-undecaprenyl phosphate(2-) in the cytosol. undecaprenyl-diphosphatase, encoded by MPCEIHND_03183 or MPCEIHND_03662 or MPCEIHND_01077.
- H2O + ditrans,polycis-undecaprenyl diphosphate(3-) → hydron + phosphate + ditrans,polycis-undecaprenyl phosphate(2-) in the periplasm. undecaprenyl-diphosphatase (periplasm), encoded by MPCEIHND_03662 or MPCEIHND_01077 or MPCEIHND_03183.
- 5-dehydro-4-deoxy-D-glucuronate → 3-deoxy-D-glycero-hexo-2,5-diulosonate in the cytosol. 5-keto-4-deoxyuronate isomerase, encoded by MPCEIHND_00868.
- UDP-alpha-D-galactose(2-) → UDP-alpha-D-galactofuranose(2-) in the cytosol. UDPgalactopyranose mutase (EC 5.4.99.9), encoded by GAP.

Genes: MPCEIHND_01195, MPCEIHND_01750, MPCEIHND_01985, MPCEIHND_01802, MPCEIHND_00057, MPCEIHND_00044, MPCEIHND_01805, MPCEIHND_01804, MPCEIHND_00046, MPCEIHND_00045, MPCEIHND_01990, MPCEIHND_02476, MPCEIHND_02479, MPCEIHND_00047, MPCEIHND_02474, MPCEIHND_02480, MPCEIHND_02477, MPCEIHND_02475, MPCEIHND_01749, MPCEIHND_00498, MPCEIHND_00497, MPCEIHND_00054, MPCEIHND_00588, MPCEIHND_00036, MPCEIHND_01803, MPCEIHND_01811, MPCEIHND_01800, MPCEIHND_04128, MPCEIHND_04236, MPCEIHND_03183, MPCEIHND_03662, MPCEIHND_01077, MPCEIHND_02812, MPCEIHND_00056, MPCEIHND_02742, MPCEIHND_02481, MPCEIHND_00868, MPCEIHND_00515, MPCEIHND_00052, GAP